Cardiolipin Biosynthesis CL(i-14:0/a-13:0/a-13:0/i-24:0)[rac] (SMP0589800)

Organism: Rattus norvegicus
Category: Metabolite Pathway / Metabolic
Propagated by homology from SMP0358338

Description
Cardiolipin (CL) is an important component of the inner mitochondrial membrane where it constitutes about 20% of the total lipid composition. It is essential for the optimal function of numerous enzymes that are involved in mitochondrial energy metabolism (Wikipedia). Cardiolipin biosynthesis occurs mainly in the mitochondria, but there also exists an alternative synthesis route for CDP-diacylglycerol that takes place in the endoplasmic reticulum. This second route may supplement this pathway. All membrane-localized enzymes are coloured dark green in the image. First, dihydroxyacetone phosphate (or glycerone phosphate) from glycolysis is used by the cytosolic enzyme glycerol-3-phosphate dehydrogenase [NAD(+)] to synthesize sn-glycerol 3-phosphate. Second, the mitochondrial outer membrane enzyme glycerol-3-phosphate acyltransferase esterifies an acyl-group to the sn-1 position of sn-glycerol 3-phosphate to form 1-acyl-sn-glycerol 3-phosphate (lysophosphatidic acid or LPA). Third, the enzyme 1-acyl-sn-glycerol-3-phosphate acyltransferase converts LPA into phosphatidic acid (PA or 1,2-diacyl-sn-glycerol 3-phosphate) by esterifying an acyl-group to the sn-2 position of the glycerol backbone. PA is then transferred to the inner mitochondrial membrane to continue cardiolipin synthesis. Fourth, magnesium-dependent phosphatidate cytidylyltransferase catalyzes the conversion of PA into CDP-diacylglycerol. Fifth, CDP-diacylglycerol--glycerol-3-phosphate 3-phosphatidyltransferase synthesizes phosphatidylglycerophosphate (PGP). Sixth, phosphatidylglycerophosphatase and protein-tyrosine phosphatase dephosphorylates PGP to form phosphatidylglycerol (PG). Last, cardiolipin synthase catalyzes the synthesis of cardiolipin by transferring a phosphatidyl group from a second CDP-diacylglycerol to PG. It requires a divalent metal cation cofactor.

References
PMID 15057822, PMID 22673903, PMID 15489334, PMID 15632090